Pathway: Biosynthesis of cofactors - Micromonospora cathayae
KEGG pathway mcay01240
Organism: Micromonospora cathayae (Prokaryotes > Bacteria > Actinomycetota > Micromonospora)
Derived from the reference map by orthology, which does not show that the pathway is active here.
Only part of this genome's gene assignments is listed here.
Class: Pathway map

## Lipoic acid biosynthesis, plants and bacteria, octanoyl-ACP => dihydrolipoyl-E2/H (module M00881, complete in this genome)
1. Octanoyl-[acp] => [Lipoyl-carrier protein E2]-N6-octanoyl-L-lysine. Octanoyl-[acp] + Lipoyl-carrier protein E2 <=> [Lipoyl-carrier protein E2]-N6-octanoyl-L-lysine + Acyl-carrier protein (R12427, EC 2.3.1.181). Catalysed by lipoyl(octanoyl) transferase: lipB (PVK37_29195).
2. [Lipoyl-carrier protein E2]-N6-octanoyl-L-lysine => Enzyme N6-(dihydrolipoyl)lysine. [Lipoyl-carrier protein E2]-N6-octanoyl-L-lysine + [Fe-S] cluster scaffold protein carrying a [4Fe-4S]2+ cluster + 2 S-Adenosyl-L-methionine + 2 Reduced [2Fe-2S] ferredoxin + 8 H+ <=> Enzyme N6-(dihydrolipoyl)lysine + [Fe-S] cluster scaffold protein + 2 Hydrogen sulfide + 4 Fe2+ + 2 L-Methionine + 2 5'-Deoxyadenosine + 2 Oxidized [2Fe-2S] ferredoxin (R12423, EC 2.8.1.8). Catalysed by lipoyl synthase: lipA (PVK37_29205).
3. From the substrate of step 1: Octanoyl-[acp] => [Glycine cleavage system H]-N6-octanoyl-L-lysine. Octanoyl-[acp] + Glycine cleavage system H <=> [Glycine cleavage system H]-N6-octanoyl-L-lysine + Acyl-carrier protein (R12428, EC 2.3.1.181). Catalysed by lipoyl(octanoyl) transferase: lipB.
4. [Glycine cleavage system H]-N6-octanoyl-L-lysine => Dihydrolipoylprotein. [Glycine cleavage system H]-N6-octanoyl-L-lysine + [Fe-S] cluster scaffold protein carrying a [4Fe-4S]2+ cluster + 2 S-Adenosyl-L-methionine + 2 Reduced [2Fe-2S] ferredoxin + 8 H+ <=> Dihydrolipoylprotein + [Fe-S] cluster scaffold protein + 2 Hydrogen sulfide + 4 Fe2+ + 2 L-Methionine + 2 5'-Deoxyadenosine + 2 Oxidized [2Fe-2S] ferredoxin (R12424, EC 2.8.1.8). Catalysed by lipoyl synthase: lipA.

## Adenine ribonucleotide biosynthesis, IMP => ADP,ATP (module M00049, complete in this genome)
1. IMP => N6-(1,2-Dicarboxyethyl)-AMP. Reaction R01135.
2. N6-(1,2-Dicarboxyethyl)-AMP => AMP. N6-(1,2-Dicarboxyethyl)-AMP <=> Fumarate + AMP (R01083, EC 4.3.2.2). Catalysed by adenylosuccinate lyase: purB (PVK37_07105).
3. AMP => ADP. Reaction R00127 or R00333.
4. ADP => ATP. ATP + NDP <=> ADP + Nucleoside triphosphate (R00331, EC 2.7.4.6). Catalysed by nucleoside-diphosphate kinase: ndk (PVK37_31240).

## Heme biosynthesis, plants and bacteria, glutamate => heme (module M00121, partly present)
1. L-Glutamate => L-Glutamyl-tRNA(Glu). tRNA(Glu) + L-Glutamate + ATP <=> L-Glutamyl-tRNA(Glu) + Diphosphate + AMP (R05578, EC 6.1.1.17). Catalysed by glutamyl-tRNA synthetase: gltX (PVK37_29900).
2. L-Glutamyl-tRNA(Glu) => (S)-4-Amino-5-oxopentanoate. Reaction R04109.
3. (S)-4-Amino-5-oxopentanoate => 5-Aminolevulinate. 5-Aminolevulinate <=> (S)-4-Amino-5-oxopentanoate (R02272, EC 5.4.3.8). Catalysed by glutamate-1-semialdehyde 2,1-aminomutase: PVK37_25885.
4. 5-Aminolevulinate => Porphobilinogen. 2 5-Aminolevulinate <=> Porphobilinogen + 2 H2O (R00036, EC 4.2.1.24). Catalysed by porphobilinogen synthase: hemB (PVK37_03195).
5. Porphobilinogen => Hydroxymethylbilane. 4 Porphobilinogen + H2O <=> Hydroxymethylbilane + 4 Ammonia (R00084, EC 2.5.1.61). Catalysed by hydroxymethylbilane synthase: hemC (PVK37_03205).
6. Hydroxymethylbilane => Uroporphyrinogen III. Reaction R03165.
7. Uroporphyrinogen III => Coproporphyrinogen III. Uroporphyrinogen III <=> Coproporphyrinogen III + 4 CO2 (R03197, EC 4.1.1.37). Catalysed by uroporphyrinogen decarboxylase: hemE (PVK37_15145).
8. Coproporphyrinogen III => Protoporphyrinogen IX. Reaction R03220 or R06895.
9. Protoporphyrinogen IX => Protoporphyrin. Protoporphyrinogen IX + 3 Oxygen <=> Protoporphyrin + 3 Hydrogen peroxide (R03222, EC 1.3.3.4). Catalysed by protoporphyrinogen/coproporphyrinogen III oxidase: hemG (PVK37_15150).
10. Protoporphyrin => Heme. Reaction R00310.

## Siroheme biosynthesis, glutamyl-tRNA => siroheme (module M00846, partly present)
1. L-Glutamyl-tRNA(Glu) => (S)-4-Amino-5-oxopentanoate. Reaction R04109.
2. (S)-4-Amino-5-oxopentanoate => 5-Aminolevulinate. Reaction R02272 (PVK37_25885), as in step 3 of module M00121.
3. 5-Aminolevulinate => Porphobilinogen. Reaction R00036 (hemB), as in step 4 of module M00121.
4. Porphobilinogen => Hydroxymethylbilane. Reaction R00084 (hemC), as in step 5 of module M00121.
5. Hydroxymethylbilane => Uroporphyrinogen III. Reaction R03165.
6. Uroporphyrinogen III => Precorrin 2. 2 S-Adenosyl-L-methionine + Uroporphyrinogen III <=> 2 S-Adenosyl-L-homocysteine + Precorrin 2 (R03194, EC 2.1.1.107). Catalysed by uroporphyrin-III C-methyltransferase / precorrin-2 dehydrogenase / sirohydrochlorin ferrochelatase: cobA (PVK37_31545).
7. Precorrin 2 => Sirohydrochlorin. Precorrin 2 + NAD+ <=> Sirohydrochlorin + NADH + H+ (R03947, EC 1.3.1.76). Catalysed by uroporphyrin-III C-methyltransferase / precorrin-2 dehydrogenase / sirohydrochlorin ferrochelatase: cobA.
8. Sirohydrochlorin => Siroheme. Siroheme + 2 H+ <=> Fe2+ + Sirohydrochlorin (R02864, EC 4.99.1.4). Catalysed by uroporphyrin-III C-methyltransferase / precorrin-2 dehydrogenase / sirohydrochlorin ferrochelatase: cobA.

## Pyrimidine ribonucleotide biosynthesis, UMP => UDP/UTP,CDP/CTP (module M00052, partly present)
1. UMP <=> UDP. ATP + UMP <=> ADP + UDP (R00158, EC 2.7.4.22). Catalysed by uridylate kinase: pyrH (PVK37_14145).
2. UDP <=> UTP. ATP + UDP <=> ADP + UTP (R00156, EC 2.7.4.6). Catalysed by nucleoside-diphosphate kinase: ndk.
3. UTP => CTP. Reaction R00571 or R00573.
4. CTP <=> CDP. ATP + CDP <=> ADP + CTP (R00570, EC 2.7.4.6). Catalysed by nucleoside-diphosphate kinase: ndk.

## NAD biosynthesis, aspartate => quinolinate => NAD (module M00115, partly present)
1. L-Aspartate => Iminoaspartate. Reaction R00481 or R07410 or R07407.
2. Iminoaspartate => Quinolinate. Quinolinate + 2 H2O + Orthophosphate <=> Iminoaspartate + Glycerone phosphate (R04292, EC 2.5.1.72). Catalysed by quinolinate synthase: nadA (PVK37_29065).
3. Quinolinate => Nicotinate D-ribonucleotide. Nicotinate D-ribonucleotide + Diphosphate + CO2 <=> Quinolinate + 5-Phospho-alpha-D-ribose 1-diphosphate (R03348, EC 2.4.2.19). Catalysed by nicotinate-nucleotide pyrophosphorylase (carboxylating): nadC (PVK37_04340).
4. Nicotinate D-ribonucleotide => Deamino-NAD+. ATP + Nicotinate D-ribonucleotide <=> Diphosphate + Deamino-NAD+ (R03005, EC 2.7.7.18). Catalysed by nicotinate-nucleotide adenylyltransferase: nadD (PVK37_31120).
5. Deamino-NAD+ => NAD+. Reaction R00189 or R00257.

## Pantothenate biosynthesis, 2-oxoisovalerate/spermine => pantothenate (module M00913, partly present)
1. 3-Methyl-2-oxobutanoic acid => 2-Dehydropantoate. 5,10-Methylenetetrahydrofolate + 3-Methyl-2-oxobutanoic acid + H2O <=> Tetrahydrofolate + 2-Dehydropantoate (R01226, EC 2.1.2.11). Catalysed by 3-methyl-2-oxobutanoate hydroxymethyltransferase: panB (PVK37_29290).
2. 2-Dehydropantoate => (R)-Pantoate. Reaction R02472.
3. New starting compound: Spermine => 3-Aminopropanal. Reaction R09076.
4. 3-Aminopropanal => beta-Alanine. 3-Aminopropanal + NAD+ + H2O <=> beta-Alanine + NADH + H+ (R00904, EC 1.2.1.3). Catalysed by aldehyde dehydrogenase (NAD+): PVK37_10540.
5. (R)-Pantoate + beta-Alanine => Pantothenate. ATP + (R)-Pantoate + beta-Alanine <=> AMP + Diphosphate + Pantothenate (R02473, EC 6.3.2.1). Catalysed by pantoate--beta-alanine ligase: panC (PVK37_04360).

## Further reactions
2,5-Diamino-6-(5-phospho-D-ribosylamino)pyrimidin-4(3H)-one => 5-Amino-6-(5'-phosphoribosylamino)uracil. 2,5-Diamino-6-(5-phospho-D-ribosylamino)pyrimidin-4(3H)-one + H2O <=> 5-Amino-6-(5'-phosphoribosylamino)uracil + Ammonia (R03459, EC 3.5.4.26). Catalysed by diaminohydroxyphosphoribosylaminopyrimidine deaminase / 5-amino-6-(5-phosphoribosylamino)uracil reductase: ribD (PVK37_17790).
5-Amino-6-(5'-phosphoribosylamino)uracil => 5-Amino-6-(5'-phospho-D-ribitylamino)uracil. 5-Amino-6-(5'-phospho-D-ribitylamino)uracil + NADP+ <=> 5-Amino-6-(5'-phosphoribosylamino)uracil + NADPH + H+ (R03458, EC 1.1.1.193). Catalysed by diaminohydroxyphosphoribosylaminopyrimidine deaminase / 5-amino-6-(5-phosphoribosylamino)uracil reductase: ribD.
5-Amino-6-(1-D-ribitylamino)uracil + L-3,4-Dihydroxybutan-2-one 4-phosphate => 6,7-Dimethyl-8-(D-ribityl)lumazine. 5-Amino-6-(1-D-ribitylamino)uracil + L-3,4-Dihydroxybutan-2-one 4-phosphate <=> 6,7-Dimethyl-8-(D-ribityl)lumazine + 2 H2O + Orthophosphate (R04457, EC 2.5.1.78). Catalysed by 6,7-dimethyl-8-ribityllumazine synthase: ribH (PVK37_17810).
Aminoimidazole ribotide => 4-Amino-2-methyl-5-(phosphooxymethyl)pyrimidine. Aminoimidazole ribotide + S-Adenosyl-L-methionine <=> 4-Amino-2-methyl-5-(phosphooxymethyl)pyrimidine + 5'-Deoxyadenosine + L-Methionine + Formate + CO (R03472, EC 4.1.99.17). Catalysed by phosphomethylpyrimidine synthase: thiC (PVK37_02315).
4-Amino-2-methyl-5-(phosphooxymethyl)pyrimidine => 4-Amino-5-hydroxymethyl-2-methylpyrimidine diphosphate. ATP + 4-Amino-2-methyl-5-(phosphooxymethyl)pyrimidine <=> ADP + 4-Amino-5-hydroxymethyl-2-methylpyrimidine diphosphate (R04509, EC 2.7.4.7). Catalysed by hydroxymethylpyrimidine/phosphomethylpyrimidine kinase: thiD (PVK37_02320).
Coproporphyrinogen III => Coproporphyrin III. Coproporphyrinogen III + 3 Oxygen <=> Coproporphyrin III + 3 Hydrogen peroxide (R04178, EC 1.3.3.15). Catalysed by protoporphyrinogen/coproporphyrinogen III oxidase: hemG.
3-Hydroxy-L-kynurenine => 3-Hydroxyanthranilate. 3-Hydroxy-L-kynurenine + H2O <=> 3-Hydroxyanthranilate + L-Alanine (R02668, EC 3.7.1.3). Catalysed by kynureninase: kynU (PVK37_22570).
Glycine => Iminoglycine. Glycine + Oxygen <=> Iminoglycine + Hydrogen peroxide (R07463, EC 1.4.3.19). Catalysed by glycine oxidase: thiO (PVK37_02340).
D-Fructose 6-phosphate => D-Mannose 6-phosphate. D-Mannose 6-phosphate <=> D-Fructose 6-phosphate (R00772, EC 5.3.1.8). Catalysed by mannose-6-phosphate isomerase: manA (PVK37_11575).
7,8-Dihydroneopterin => 6-(Hydroxymethyl)-7,8-dihydropterin. 7,8-Dihydroneopterin <=> Glycolaldehyde + 6-(Hydroxymethyl)-7,8-dihydropterin (R03504, EC 4.1.2.25). Catalysed by 7,8-dihydroneopterin aldolase/epimerase/oxygenase: folB (PVK37_04440).
2-Oxo-3-hydroxy-4-phosphobutanoate <=> O-Phospho-4-hydroxy-L-threonine. O-Phospho-4-hydroxy-L-threonine + 2-Oxoglutarate <=> 2-Oxo-3-hydroxy-4-phosphobutanoate + L-Glutamate (R05085, EC 2.6.1.52). Catalysed by phosphoserine aminotransferase: serC (PVK37_08730).
Pyridoxine phosphate => Pyridoxal phosphate. Pyridoxine phosphate + Oxygen <=> Hydrogen peroxide + Pyridoxal phosphate (R00278, EC 1.4.3.5). Catalysed by pyridoxamine 5'-phosphate oxidase: pdxH (PVK37_08740).
Pantetheine 4'-phosphate => Dephospho-CoA. ATP + Pantetheine 4'-phosphate <=> Diphosphate + Dephospho-CoA (R03035, EC 2.7.7.3). Catalysed by pantetheine-phosphate adenylyltransferase: coaD (PVK37_13890).
L-Glutamine => Carbamoyl phosphate. 2 ATP + L-Glutamine + HCO3- + H2O <=> 2 ADP + Orthophosphate + L-Glutamate + Carbamoyl phosphate (R00575, EC 6.3.5.5). Catalysed by carbamoyl-phosphate synthase large subunit: carB (PVK37_17700); carbamoyl-phosphate synthase small subunit: carA (PVK37_17695).
Orotate + 5-Phospho-alpha-D-ribose 1-diphosphate => Orotidine 5'-phosphate. Orotidine 5'-phosphate + Diphosphate <=> Orotate + 5-Phospho-alpha-D-ribose 1-diphosphate (R01870, EC 2.4.2.10). Catalysed by orotate phosphoribosyltransferase: pyrE (PVK37_06920).
Orotidine 5'-phosphate => UMP. Orotidine 5'-phosphate <=> UMP + CO2 (R00965, EC 4.1.1.23). Catalysed by orotidine-5'-phosphate decarboxylase: pyrF (PVK37_17715).
(2S)-2-Phospholactate => (2S)-Lactyl-2-diphospho-5'-guanosine. (2S)-2-Phospholactate + GTP <=> (2S)-Lactyl-2-diphospho-5'-guanosine + Diphosphate (R09397, EC 2.7.7.68). Catalysed by 2-phospho-L-lactate/phosphoenolpyruvate guanylyltransferase: cofC (PVK37_13795).
(2S)-Lactyl-2-diphospho-5'-guanosine + 7,8-Didemethyl-8-hydroxy-5-deazariboflavin => Coenzyme F420-0. 7,8-Didemethyl-8-hydroxy-5-deazariboflavin + (2S)-Lactyl-2-diphospho-5'-guanosine <=> Coenzyme F420-0 + GMP (R09398, EC 2.7.8.28). Catalysed by LPPG:FO 2-phospho-L-lactate transferase: cofD (PVK37_11340).
7,8-Diaminononanoate => Dethiobiotin. ATP + 7,8-Diaminononanoate + CO2 <=> ADP + Orthophosphate + Dethiobiotin (R03182, EC 6.3.3.3). Catalysed by dethiobiotin synthetase: bioD (PVK37_15385).
Dethiobiotin => Biotin. Dethiobiotin + Sulfur donor + 2 S-Adenosyl-L-methionine + 2 e- + 2 H+ <=> Biotin + 2 L-Methionine + 2 5'-Deoxyadenosine (R01078, EC 2.8.1.6). Catalysed by biotin synthase: bioB (PVK37_15375).
3-[(1-Carboxyvinyl)oxy]benzoate => 6-Amino-6-deoxyfutalosine. S-Adenosyl-L-methionine + 3-[(1-Carboxyvinyl)oxy]benzoate + H2O <=> 6-Amino-6-deoxyfutalosine + L-Methionine + HCO3- (R10667, EC 2.5.1.120). Catalysed by aminodeoxyfutalosine synthase: mqnE (PVK37_07825).
Dehypoxanthine futalosine => Cyclic dehypoxanthine futalosine. Dehypoxanthine futalosine + S-Adenosyl-L-methionine <=> Cyclic dehypoxanthine futalosine + 5'-Deoxyadenosine + L-Methionine (R08588, EC 1.21.98.1). Catalysed by cyclic dehypoxanthinyl futalosine synthase: mqnC (PVK37_07960).
Dephospho-CoA => CoA. ATP + Dephospho-CoA <=> ADP + CoA (R00130, EC 2.7.1.24). Catalysed by dephospho-CoA kinase: coaE (PVK37_27970).
GTP => (8S)-3',8-Cyclo-7,8-dihydroguanosine 5'-triphosphate. GTP + S-Adenosyl-L-methionine + Reduced acceptor <=> (8S)-3',8-Cyclo-7,8-dihydroguanosine 5'-triphosphate + 5'-Deoxyadenosine + L-Methionine + Acceptor (R09394, EC 4.1.99.22). Catalysed by GTP 3',8-cyclase: moaA (PVK37_05920).
(8S)-3',8-Cyclo-7,8-dihydroguanosine 5'-triphosphate => Precursor Z. (8S)-3',8-Cyclo-7,8-dihydroguanosine 5'-triphosphate + H2O <=> Precursor Z + Diphosphate (R11372, EC 4.6.1.17). Catalysed by cyclic pyranopterin monophosphate synthase: moaC (PVK37_05985).
8-Amino-7-(carboxyamino)nonanoate => Dethiobiotin. 8-Amino-7-(carboxyamino)nonanoate + ATP <=> Dethiobiotin + ADP + Orthophosphate (R12934, EC 6.3.3.3). Catalysed by dethiobiotin synthetase: bioD.
L-Glutamate => gamma-L-Glutamyl-L-cysteine. ATP + L-Glutamate + L-Cysteine <=> ADP + Orthophosphate + gamma-L-Glutamyl-L-cysteine (R00894, EC 6.3.2.2). Catalysed by glutamate---cysteine ligase: egtA (PVK37_21660).
D-Ribose 5-phosphate + D-Glyceraldehyde 3-phosphate + L-Glutamine => Pyridoxal phosphate. D-Ribose 5-phosphate + D-Glyceraldehyde 3-phosphate + L-Glutamine <=> Pyridoxal phosphate + L-Glutamate + 3 H2O + Orthophosphate (R10089, EC 4.3.3.6). Catalysed by pyridoxal 5'-phosphate synthase pdxS subunit: pdxS (PVK37_17290); pyridoxal 5'-phosphate synthase pdxT subunit: pdxT (PVK37_17295).
7,8-Dihydroneopterin 3'-triphosphate => 7,8-Dihydroneopterin. 7,8-Dihydroneopterin 3'-triphosphate + 3 H2O <=> 7,8-Dihydroneopterin + 3 Orthophosphate (R04620, EC 3.1.3.1). Catalysed by alkaline phosphatase D: PVK37_22435.
Phylloquinone => Phylloquinol. Phylloquinone + NADH + H+ <=> Phylloquinol + NAD+ (R03816, EC 1.6.5.2). Catalysed by NAD(P)H dehydrogenase (quinone): wrbA (PVK37_26990).
GTP => 7,8-Dihydroneopterin 3'-triphosphate. GTP + H2O <=> 7,8-Dihydroneopterin 3'-triphosphate + Formate (R00424, EC 3.5.4.16). Catalysed by GTP cyclohydrolase IA: folE (PVK37_04500); GTP cyclohydrolase IB: folE2 (PVK37_30480).
7,8-Dihydroneopterin 3'-triphosphate => 6-Pyruvoyltetrahydropterin. 7,8-Dihydroneopterin 3'-triphosphate <=> 6-Pyruvoyltetrahydropterin + Triphosphate (R04286, EC 4.2.3.12). Catalysed by 6-pyruvoyltetrahydropterin/6-carboxytetrahydropterin synthase: queD (PVK37_30485).
Menaquinone => Menaquinol. Menaquinone + H+ + NADH <=> Menaquinol + NAD+ (R02964, EC 1.6.5.2). Catalysed by NAD(P)H dehydrogenase (quinone): wrbA.
4-Amino-5-hydroxymethyl-2-methylpyrimidine => 4-Amino-2-methyl-5-(phosphooxymethyl)pyrimidine. ATP + 4-Amino-5-hydroxymethyl-2-methylpyrimidine <=> ADP + 4-Amino-2-methyl-5-(phosphooxymethyl)pyrimidine (R03471, EC 2.7.1.49). Catalysed by hydroxymethylpyrimidine/phosphomethylpyrimidine kinase: thiD.
Enzyme N6-(dihydrolipoyl)lysine <=> Enzyme N6-(lipoyl)lysine. Enzyme N6-(dihydrolipoyl)lysine + NAD+ <=> Enzyme N6-(lipoyl)lysine + NADH + H+ (R07618, EC 1.8.1.4). Catalysed by dihydrolipoyl dehydrogenase: lpdA (PVK37_29155).
Pyridoxal <=> Pyridoxal phosphate. ATP + Pyridoxal <=> ADP + Pyridoxal phosphate (R00174, EC 2.7.1.35). Catalysed by pyridoxine kinase: pdxY (PVK37_07435).
L-Methionine => S-Adenosyl-L-methionine. Orthophosphate + Diphosphate + S-Adenosyl-L-methionine <=> ATP + L-Methionine + H2O (R00177, EC 2.5.1.6). Catalysed by S-adenosylmethionine synthetase: metK (PVK37_17625), metK (PVK37_17735).
Pyridoxine <=> Pyridoxine phosphate. ATP + Pyridoxine <=> ADP + Pyridoxine phosphate (R01909, EC 2.7.1.35). Catalysed by pyridoxine kinase: pdxY.

## Other genes on the map
folK (PVK37_04435): 2-amino-4-hydroxy-6-hydroxymethyldihydropteridine diphosphokinase [K00950; EC 2.7.6.3]

## Modules complete in this genome
Riboflavin biosynthesis, plants and bacteria, GTP => riboflavin/FMN/FAD (M00125)
Adenine ribonucleotide biosynthesis, IMP => ADP,ATP (M00049)
Pantothenate biosynthesis, valine/L-aspartate => pantothenate (M00119)
Coenzyme A biosynthesis, pantothenate => CoA (M00120)
Biotin biosynthesis, pimeloyl-ACP/CoA => biotin (M00123)
Lipoic acid biosynthesis, plants and bacteria, octanoyl-ACP => dihydrolipoyl-E2/H (M00881)
Pyridoxal phosphate biosynthesis, R5P + glyceraldehyde-3P + glutamine => pyridoxal-P (M00916)
